Lipid Metabolism in an organism or community that the file does not name
Subsystem of GCF_022693545.1 (pascalaldo/bigg_models_data), a genome-scale metabolic model of an organism or community that the file does not name. It holds 3 reactions and 3 genes.
The model file names no subsystems; reactions are grouped by the subsystem or pathway that their identifiers have in BiGG, VMH, KEGG or MetaCyc, so a group may be only a fragment of its pathway.

reaction | equation | compartment | EC | gene rule | PMID
Glycerate kinase | ATP + (R)-Glycerate => 3-Phospho-D-glycerate + ADP + H+ | cytosol | - | CLOINNGCF_022693545_16670 | -
Glycerol kinase (reversible) | ATP + Glycerol => ADP + Glycerol 3-phosphate + H+ | cytosol | - | CLOINNGCF_022693545_07180 | -
NAD diphosphatase, peroxisomal | H2O + NAD+ <=> AMP + NMN + 2 H+ | cytosol | - | CLOINNGCF_022693545_08025 | -